One subsystem of Achromobacter xylosoxidans GCA_022870085.1 (cristalzucsd/Achromobacter_xylosoxidans), a genome-scale metabolic model of Achromobacter xylosoxidans: 5 reactions and 5 genes.
The model file names no subsystems; reactions are grouped by the subsystem or pathway that their identifiers have in BiGG, VMH, KEGG or MetaCyc, so a group may be only a fragment of its pathway.

1. Glycerate kinase, EC 2.7.1.31
   ATP + (R)-Glycerate -> H+ + 3-Phospho-D-glycerate + ADP  (cytoplasm)
   Genes: G_UON39156__46__1

2. Dehydroglycine Hydratase
   H+ + Dehydroglycine + H2O -> Glyoxylate + Ammonium  (cytoplasm)
   Genes: G_UON39235__46__1

3. Glycolate dehydrogenase (NAD), EC 1.1.1.79, 1.1.1.26, 1.1.1.29
   H+ + Glyoxylate + NADH -> Glycolate + NAD+  (cytoplasm)
   Genes: G_UON42501__46__1 or G_UON39249__46__1

4. Glycolate dehydrogenase (NADP), EC 1.1.1.79
   H+ + Glyoxylate + NADPH -> Glycolate + NADP+  (cytoplasm)
   Genes: G_UON42501__46__1 or G_UON39249__46__1

5. Glyoxalate carboligase, EC 4.1.1.47
   H+ + 2 Glyoxylate -> 2-Hydroxy-3-oxopropanoate + CO2  (cytoplasm)
   Genes: G_UON39904__46__1

Subsystem: Glyoxylate Metabolism